AGORA2 Salmonella enterica subsp enterica serovar Heidelberg str CFSAN00328: Ascorbate and aldarate metabolism
Organism: Salmonella enterica subsp enterica serovar Heidelberg str CFSAN00328
6 reactions and 4 genes.

1. L-ascorbate 6-phosphate lactonase (ASCBPL), EC 3.1.1.-
   L-ascorbate-6-phosphate + Water => 3-keto-L-gulonate-6-phosphate + proton  (cytosol)
   Genes: CFSAN00328_RS37045
   MetaNetX MNXR68413

2. galactarate dehydratase (GALCTD), EC 4.2.1.42
   D-Galactarate => 5-Dehydro-4-deoxy-D-glucarate + Water  (cytosol)
   Genes: CFSAN00328_RS25550
   MetaNetX MNXR2498

3. 5-dehydro-4-deoxyglucarate aldolase (GLCRAL), EC 4.1.2.20
   5-Dehydro-4-deoxy-D-glucarate => 2-Hydroxy-3-oxopropanoate + Pyruvate  (cytosol)
   Genes: CFSAN00328_RS25545
   MetaNetX MNXR2674

4. 2-dehydro-3-deoxyglucarate aldolase (EC 4.1.2.20) (2DH3DGLCA)
   2-Hydroxy-3-oxopropanoate + Pyruvate <=> 2-Dehydro-3-deoxy-D-glucarate  (cytosol)
   Genes: CFSAN00328_RS25545
   MetaNetX MNXR6097

5. glucarate dehydratase (GLCRD), EC 4.2.1.40
   D-glucarate(2-) => 5-Dehydro-4-deoxy-D-glucarate + Water  (cytosol)
   Genes: CFSAN00328_RS28220
   MetaNetX MNXR2675

6. D-glucarate hydro-lyase (GLCRHL), EC 4.2.1.40
   D-glucarate(2-) => 2-Dehydro-3-deoxy-D-glucarate + Water  (cytosol)
   Genes: CFSAN00328_RS28220
   MetaNetX MNXR17798

Genes: CFSAN00328_RS25545, CFSAN00328_RS37045, CFSAN00328_RS25550, CFSAN00328_RS28220